2702.335 (emmamglass/Gardnerella_Pangenome): genome-scale metabolic model of Gardnerella vaginalis
File 2702.335.sbml in the GitHub repository emmamglass/Gardnerella_Pangenome.

The model has 744 reactions, 801 metabolites and 444 genes. Metabolites by compartment: cytosol 757, extracellular 44.
The model file names no subsystems; reactions are grouped by the subsystem or pathway that their identifiers have in BiGG, VMH, KEGG or MetaCyc, so a group may be only a fragment of its pathway.

Subsystems (reactions, genes):
- Reactions with no subsystem: 101, 58
- Purine metabolism: 74, 69
- Exchange and demand reactions: 45, 0
- Pyrimidine metabolism: 42, 50
- Transport: 42, 0
- Fatty acid biosynthesis: 36, 6
- Aminoacyl-tRNA biosynthesis: 22, 23
- Cysteine and methionine metabolism: 21, 17
- Glycolysis / Gluconeogenesis: 17, 22
- Starch and sucrose metabolism: 15, 19
- Folate biosynthesis: 15, 8
- Arginine and proline metabolism: 14, 11
- One carbon pool by folate: 14, 9
- Phenylalanine, tyrosine and tryptophan biosynthesis: 14, 14
- Pentose phosphate pathway: 13, 16
- Nicotinate and nicotinamide metabolism: 12, 11
- Porphyrin and chlorophyll metabolism: 11, 12
- Glycine, serine and threonine metabolism: 11, 12
- Alanine, aspartate and glutamate metabolism: 11, 16
- Terpenoid backbone biosynthesis: 10, 8
- Amino sugar and nucleotide sugar metabolism: 9, 7
- Glycerophospholipid metabolism: 8, 7
- Thiamine metabolism: 8, 6
- Pantothenate and CoA biosynthesis: 8, 6
- Peptidoglycan biosynthesis: 7, 11
- Phenylalanine metabolism: 6, 10
- Selenocompound metabolism: 6, 15
- Drug metabolism - other enzymes: 6, 5
- Glycerolipid metabolism: 5, 8
- Tyrosine metabolism: 5, 4
- Fructose and mannose metabolism: 5, 5
- Galactose metabolism: 5, 7
- Valine, leucine and isoleucine degradation: 4, 3
- Pyruvate metabolism: 4, 4
- Riboflavin metabolism: 4, 3
- Lysine biosynthesis: 4, 7
- Vitamin B6 metabolism: 4, 4
- Propanoate metabolism: 4, 4
- Limonene and pinene degradation: 4, 1
- Inositol phosphate metabolism: 4, 1
- Nitrogen metabolism: 3, 6
- Methane metabolism: 3, 3
- Aminobenzoate degradation: 3, 3
- Carbon fixation in photosynthetic organisms: 3, 3
- Valine, leucine and isoleucine biosynthesis: 3, 3
- D-Glutamine and D-glutamate metabolism: 3, 3
- Citrate cycle (TCA cycle): 3, 4
- Streptomycin biosynthesis: 3, 3
- Glutathione metabolism: 3, 2
- Chloroalkane and chloroalkene degradation: 2, 3
- Biotin metabolism: 2, 2
- Taurine and hypotaurine metabolism: 2, 2
- Butanoate metabolism: 2, 2
- Sphingolipid metabolism: 2, 2
- Pentose and glucuronate interconversions: 2, 2
- D-Alanine metabolism: 2, 4
- Cyanoamino acid metabolism: 2, 2
- molybdenum cofactor biosynthesis: 2, 3
- Glyoxylate and dicarboxylate metabolism: 2, 3
- Naphthalene degradation: 2, 1
- Fatty Acid Degradation: 2, 2
- Ubiquinone and other terpenoid-quinone biosynthesis: 2, 3
- Biosynthesis of 12-, 14- and 16-membered macrolides: 2, 0
- Nitrotoluene degradation: 1, 1
- Styrene degradation: 1, 2
- Tryptophan metabolism: 1, 2
- Steroid hormone biosynthesis: 1, 1
- Glycosphingolipid biosynthesis - ganglio series: 1, 1
- Synthesis and degradation of ketone bodies: 1, 1
- Phenylpropanoid biosynthesis: 1, 2
- Biosynthesis of ansamycins: 1, 1
- Caprolactam degradation: 1, 1
- Ascorbate and aldarate metabolism: 1, 4
- cyanate degradation: 1, 1
- Sulfur metabolism: 1, 1
- Chlorocyclohexane and chlorobenzene degradation: 1, 1
- N-Glycan biosynthesis: 1, 2
- lactose degradation II: 1, 1
- superpathway of seleno-compound metabolism: 1, 2
- Fatty acid elongation: 1, 1
- Histidine metabolism: 1, 1
- glycerol degradation V: 1, 1
- enterobacterial common antigen biosynthesis: 1, 1
- Butirosin and neomycin biosynthesis: 1, 1
- Zeatin biosynthesis: 1, 1
- ribose phosphorylation: 1, 1
- sulfide oxidation IV (metazoa): 1, 0
- Steroid biosynthesis: 1, 0
- superpathway of coenzyme A biosynthesis III (mammals): 1, 0
- nitrogen fixation I (ferredoxin): 1, 0
- superpathway of chorismate metabolism: 1, 0
- lovastatin biosynthesis: 1, 0
- hydrogen sulfide biosynthesis II (mammalian): 1, 0
- superpathway of indole-3-acetate conjugate biosynthesis: 1, 0
- L-methionine biosynthesis I: 1, 0
- archaetidylserine and archaetidylethanolamine biosynthesis: 1, 0
- 6'-dechloromelleolide F biosynthesis: 1, 0
- sulfur oxidation II (Fe+3-dependent): 1, 0
- hydrogen production I: 1, 0
- long-chain fatty acid activation: 1, 0
- narbomycin, pikromycin and novapikromycin biosynthesis: 1, 0
- 1,3-propanediol biosynthesis (engineered): 1, 0

Biomass reaction Biomass Reaction: 0.4 Protein biosynthesis + 0.15 RNA transcription + 0.05 DNA replication + 0.05 Lipid + 0.2 Cofactor Pool + 20 H2O + 20 ATP => Biomass + 20 ADP + 20 Phosphate